Arachidonic acid metabolism in Mycobacterium sp. (strain MCS)
Subsystem of Path2Models BMID000000140704, a genome-scale metabolic model of Mycobacterium sp. (strain MCS). It holds 3 reactions and 5 genes.
The model assigns no subsystems; reactions are grouped by the KEGG pathway of their KEGG reaction, so a group may be only a fragment of its pathway. Arrows are two-way because the pipeline did not curate directions.

1. Glutathione: 15-HPETE oxidoreductase (MNXR17089_i), EC 1.11.1.9
   15(S)-HPETE(1-) + 2 glutathione <-> glutathione disulfide(2-) + H2O + 15(S)-HETE(1-)  (intracellular)
   Genes: Mmcs_4557

2. Glutathione: 5-HPETE oxidoreductase (MNXR60350_i), EC 1.11.1.9
   2 glutathione + 5(S)-HPTE <-> glutathione disulfide(2-) + H2O + 5-hydroxy-6E,8Z,11Z,14Z-icosatetraenoate  (intracellular)
   Genes: Mmcs_4557

3. (5-Glutamyl)-peptide:amino-acid 5-glutamyltransferase (MNXR59551_i), EC 2.3.2.2
   H(+) + an L-amino acid + leukotriene C4 <-> 5-L-glutamyl amino acid + leukotriene D4  (intracellular)
   Genes: Mmcs_0872 or Mmcs_2394 or MetaCyc_GHQ8_878_MONOMER or MetaCyc_GHQ8_2412_MONOMER

Genes: Mmcs_4557, Mmcs_0872, Mmcs_2394, MetaCyc_GHQ8_878_MONOMER, MetaCyc_GHQ8_2412_MONOMER